A KEGG organism pathway
Organism: Chromobacterium phragmitis IIBBL 274-1 (Prokaryotes > Bacteria > Betaproteobacteria > Chromobacterium)
Derived from the reference map by orthology, which does not show that the pathway is active here.

Reaction sequence 1:
1. ADP => dADP. dADP + Thioredoxin disulfide + H2O <=> Thioredoxin + ADP (R02017, EC 1.17.4.1). Catalysed by ribonucleoside-diphosphate reductase alpha chain: DK843_01710, DK843_20390; ribonucleoside-diphosphate reductase beta chain: DK843_01690.
2. dADP <=> dATP. ATP + dADP <=> ADP + dATP (R01137, EC 2.7.4.6). Catalysed by nucleoside-diphosphate kinase: DK843_08190.
3. New starting compound: GDP => dGDP. dGDP + Thioredoxin disulfide + H2O <=> GDP + Thioredoxin (R02019, EC 1.17.4.1). Catalysed by ribonucleoside-diphosphate reductase alpha chain: DK843_01710, DK843_20390; ribonucleoside-diphosphate reductase beta chain: DK843_01690.
4. dGDP <=> dGTP. ATP + dGDP <=> ADP + dGTP (R01857, EC 2.7.4.6). Catalysed by nucleoside-diphosphate kinase: DK843_08190.
5. New starting compound: CDP => dCDP. dCDP + Thioredoxin disulfide + H2O <=> Thioredoxin + CDP (R02024, EC 1.17.4.1). Catalysed by ribonucleoside-diphosphate reductase alpha chain: DK843_01710, DK843_20390; ribonucleoside-diphosphate reductase beta chain: DK843_01690.
6. dCDP <=> dCTP. ATP + dCDP <=> ADP + dCTP (R02326, EC 2.7.4.6). Catalysed by nucleoside-diphosphate kinase: DK843_08190.
7. New starting compound: UDP <=> dUDP. dUDP + Thioredoxin disulfide + H2O <=> Thioredoxin + UDP (R02018, EC 1.17.4.1). Catalysed by ribonucleoside-diphosphate reductase alpha chain: DK843_01710, DK843_20390; ribonucleoside-diphosphate reductase beta chain: DK843_01690.
8. dUDP <=> dUTP. ATP + dUDP <=> ADP + dUTP (R02331, EC 2.7.4.6). Catalysed by nucleoside-diphosphate kinase: DK843_08190.

Reaction sequence 2:
1. UDP <=> dUDP. Reaction R02018 (DK843_01710, DK843_20390, DK843_01690), as in step 7 of reaction sequence 1.
2. dUDP <=> dUTP. Reaction R02331 (DK843_08190), as in step 8 of reaction sequence 1.
3. dUTP => dUMP. dUTP + H2O <=> dUMP + Diphosphate (R02100, EC 3.6.1.23). Catalysed by dUTP diphosphatase: DK843_20810.
4. dUMP => dTMP. dUMP + 5,10-Methylenetetrahydrofolate <=> Dihydrofolate + dTMP (R02101, EC 2.1.1.45). Catalysed by thymidylate synthase: DK843_18135.
5. dTMP => dTDP. ATP + dTMP <=> ADP + dTDP (R02094, EC 2.7.4.9). Catalysed by dTMP kinase: DK843_09170.
6. dTDP <=> dTTP. ATP + dTDP <=> ADP + dTTP (R02093, EC 2.7.4.6). Catalysed by nucleoside-diphosphate kinase: DK843_08190.

Reaction sequence 3:
1. IMP => Xanthosine 5'-phosphate. IMP + NAD+ + H2O <=> Xanthosine 5'-phosphate + NADH + H+ (R01130, EC 1.1.1.205). Catalysed by IMP dehydrogenase: DK843_19625.
2. Xanthosine 5'-phosphate => GMP. ATP + Xanthosine 5'-phosphate + Ammonia <=> AMP + Diphosphate + GMP (R01230, EC 6.3.5.2). Catalysed by GMP synthase (glutamine-hydrolysing): DK843_07750, DK843_09285. Alternatively: ATP + Xanthosine 5'-phosphate + L-Glutamine + H2O <=> AMP + Diphosphate + GMP + L-Glutamate (R01231, EC 6.3.5.2). Catalysed by GMP synthase (glutamine-hydrolysing): DK843_07750, DK843_09285.
3. GMP <=> GDP. ATP + GMP <=> ADP + GDP (R00332, EC 2.7.4.8). Catalysed by guanylate kinase: DK843_09475.
4. GDP <=> GTP. ATP + GDP <=> ADP + GTP (R00330, EC 2.7.4.6). Catalysed by nucleoside-diphosphate kinase: DK843_08190.

Reaction sequence 4:
1. UMP <=> UDP. ATP + UMP <=> ADP + UDP (R00158, EC 2.7.4.22). Catalysed by uridylate kinase: DK843_00980.
2. UDP <=> UTP. ATP + UDP <=> ADP + UTP (R00156, EC 2.7.4.6). Catalysed by nucleoside-diphosphate kinase: DK843_08190.
3. UTP => CTP. ATP + UTP + Ammonia <=> ADP + Orthophosphate + CTP (R00571, EC 6.3.4.2). Catalysed by CTP synthase: pyrG (DK843_07710). Alternatively: ATP + UTP + L-Glutamine + H2O <=> ADP + Orthophosphate + CTP + L-Glutamate (R00573, EC 6.3.4.2). Catalysed by CTP synthase: pyrG.
4. CTP <=> CDP. ATP + CDP <=> ADP + CTP (R00570, EC 2.7.4.6). Catalysed by nucleoside-diphosphate kinase: DK843_08190.

Reaction sequence 5:
1. IMP => N6-(1,2-Dicarboxyethyl)-AMP. GTP + IMP + L-Aspartate <=> GDP + Orthophosphate + N6-(1,2-Dicarboxyethyl)-AMP (R01135, EC 6.3.4.4). Catalysed by adenylosuccinate synthase: DK843_08120.
2. N6-(1,2-Dicarboxyethyl)-AMP => AMP. N6-(1,2-Dicarboxyethyl)-AMP <=> Fumarate + AMP (R01083, EC 4.3.2.2). Catalysed by adenylosuccinate lyase: DK843_09795.
3. AMP <=> ADP. ATP + AMP <=> 2 ADP (R00127, EC 2.7.4.3). Catalysed by adenylate kinase: DK843_07125.
4. ADP <=> ATP. ATP + NDP <=> ADP + Nucleoside triphosphate (R00331, EC 2.7.4.6). Catalysed by nucleoside-diphosphate kinase: DK843_08190.

Reaction sequence 6 (genes listed for only part of it):
1. AMP => IMP. Reaction R00181. No gene is listed for this step.
2. IMP => Inosine. IMP + H2O <=> Inosine + Orthophosphate (R01126, EC 3.1.3.5). Catalysed by 5'-nucleotidase: DK843_20800; 5'-nucleotidase: DK843_06380; 5'/3'-nucleotidase: DK843_08955; 5'-nucleotidase / UDP-sugar diphosphatase: ushA (DK843_21480).
3. From the substrate of step 1: AMP => Adenosine. AMP + H2O <=> Adenosine + Orthophosphate (R00183, EC 3.1.3.5). Catalysed by 5'-nucleotidase: DK843_20800; 5'-nucleotidase: DK843_06380; 5'/3'-nucleotidase: DK843_08955; 5'-nucleotidase / UDP-sugar diphosphatase: ushA.
4. Adenosine => Inosine. Adenosine + H2O <=> Inosine + Ammonia (R01560, EC 3.5.4.4). Catalysed by purine-nucleoside/S-methyl-5'-thioadenosine phosphorylase / adenosine deaminase: pgeF (DK843_00945).
5. Inosine <=> Hypoxanthine. Inosine + Orthophosphate <=> Hypoxanthine + alpha-D-Ribose 1-phosphate (R01863, EC 2.4.2.1). Catalysed by purine-nucleoside phosphorylase: deoD (DK843_09045); purine-nucleoside/S-methyl-5'-thioadenosine phosphorylase / adenosine deaminase: pgeF.
6. Hypoxanthine => Xanthine. Reaction R01768 or R01769. No gene is listed for this step.
7. Xanthine => Urate. Reaction R02103 or R02107. No gene is listed for this step.

Reaction sequence 7 (genes listed for only part of it):
1. GMP => Guanosine. GMP + H2O <=> Guanosine + Orthophosphate (R01227, EC 3.1.3.5). Catalysed by 5'-nucleotidase: DK843_20800; 5'-nucleotidase: DK843_06380; 5'/3'-nucleotidase: DK843_08955; 5'-nucleotidase / UDP-sugar diphosphatase: ushA.
2. Guanosine <=> Guanine. Guanosine + Orthophosphate <=> Guanine + alpha-D-Ribose 1-phosphate (R02147, EC 2.4.2.1). Catalysed by purine-nucleoside phosphorylase: deoD; purine-nucleoside/S-methyl-5'-thioadenosine phosphorylase / adenosine deaminase: pgeF.
3. Guanine => Xanthine. Guanine + H2O <=> Xanthine + Ammonia (R01676, EC 3.5.4.3). Catalysed by guanine deaminase: guaD (DK843_11905).
4. Xanthine => Urate. Reaction R02103 or R02107. No gene is listed for this step.

Further reactions:
* Adenine <=> AMP. AMP + Diphosphate <=> Adenine + 5-Phospho-alpha-D-ribose 1-diphosphate (R00190, EC 2.4.2.7). Catalysed by adenine phosphoribosyltransferase: DK843_09485.
* Hypoxanthine => IMP. IMP + Diphosphate <=> Hypoxanthine + 5-Phospho-alpha-D-ribose 1-diphosphate (R01132, EC 2.4.2.8). Catalysed by hypoxanthine phosphoribosyltransferase: DK843_10020.
* GMP => IMP. IMP + Ammonia + NADP+ <=> GMP + NADPH + H+ (R01134, EC 1.7.1.7). Catalysed by GMP reductase: DK843_04375.
* dGTP => Deoxyguanosine. dGTP + H2O <=> Deoxyguanosine + Triphosphate (R01856, EC 3.1.5.1). Catalysed by dGTPase: DK843_06310.
* dGMP => Deoxyguanosine. dGMP + H2O <=> Deoxyguanosine + Orthophosphate (R01968, EC 3.1.3.5, 3.1.3.89). Catalysed by 5'-nucleotidase: DK843_20800; 5'-nucleotidase: DK843_06380; 5'/3'-nucleotidase: DK843_08955; 5'-nucleotidase: DK843_11930; 5'-nucleotidase / UDP-sugar diphosphatase: ushA.
* Deoxyguanosine <=> Guanine. Deoxyguanosine + Orthophosphate <=> Guanine + 2-Deoxy-D-ribose 1-phosphate (R01969, EC 2.4.2.1). Catalysed by purine-nucleoside phosphorylase: deoD.
* Guanine => GMP. GMP + Diphosphate <=> Guanine + 5-Phospho-alpha-D-ribose 1-diphosphate (R01229, EC 2.4.2.8). Catalysed by hypoxanthine phosphoribosyltransferase: DK843_10020.
* dGMP <=> dGDP. ATP + dGMP <=> ADP + dGDP (R02090, EC 2.7.4.8). Catalysed by guanylate kinase: DK843_09475.
* Uracil => UMP. UMP + Diphosphate <=> Uracil + 5-Phospho-alpha-D-ribose 1-diphosphate (R00966, EC 2.4.2.9). Catalysed by uracil phosphoribosyltransferase: DK843_08685.
* UMP => Uridine. UMP + H2O <=> Uridine + Orthophosphate (R00963, EC 3.1.3.5). Catalysed by 5'-nucleotidase: DK843_20800; 5'-nucleotidase: DK843_06380; 5'/3'-nucleotidase: DK843_08955; 5'-nucleotidase / UDP-sugar diphosphatase: ushA.
* Uridine => UMP. ATP + Uridine <=> ADP + UMP (R00964, EC 2.7.1.48). Catalysed by uridine kinase: DK843_18420.
* Uridine => UMP. GTP + Uridine <=> GDP + UMP (R00968, EC 2.7.1.48). Catalysed by uridine kinase: DK843_18420.
* CMP => Cytidine. CMP + H2O <=> Cytidine + Orthophosphate (R00511, EC 3.1.3.5). Catalysed by 5'-nucleotidase: DK843_20800; 5'-nucleotidase: DK843_06380; 5'/3'-nucleotidase: DK843_08955; 5'-nucleotidase / UDP-sugar diphosphatase: ushA.
* Cytidine => CMP. ATP + Cytidine <=> ADP + CMP (R00513, EC 2.7.1.48). Catalysed by uridine kinase: DK843_18420.
* CMP <=> CDP. ATP + CMP <=> ADP + CDP (R00512, EC 2.7.4.25). Catalysed by CMP/dCMP kinase: DK843_05055.
* Cytidine => CMP. GTP + Cytidine <=> GDP + CMP (R00517, EC 2.7.1.48). Catalysed by uridine kinase: DK843_18420.
* Cytidine => Uridine. Cytidine + H2O <=> Uridine + Ammonia (R01878, EC 3.5.4.5). Catalysed by cytidine deaminase: DK843_02990.
* dUMP => dUDP. ATP + dUMP <=> ADP + dUDP (R02098, EC 2.7.4.9). Catalysed by dTMP kinase: DK843_09170.
* dUMP => Deoxyuridine. dUMP + H2O <=> Deoxyuridine + Orthophosphate (R02102, EC 3.1.3.5, 3.1.3.89). Catalysed by 5'-nucleotidase: DK843_20800; 5'-nucleotidase: DK843_06380; 5'/3'-nucleotidase: DK843_08955; 5'-nucleotidase: DK843_11930; 5'-nucleotidase / UDP-sugar diphosphatase: ushA.
* Deoxyuridine => dUMP. ATP + Deoxyuridine <=> ADP + dUMP (R02099, EC 2.7.1.21). Catalysed by thymidine kinase: DK843_01950.
* dCMP => Deoxycytidine. dCMP + H2O <=> Deoxycytidine + Orthophosphate (R01664, EC 3.1.3.5, 3.1.3.89). Catalysed by 5'-nucleotidase: DK843_20800; 5'-nucleotidase: DK843_06380; 5'/3'-nucleotidase: DK843_08955; 5'-nucleotidase: DK843_11930; 5'-nucleotidase / UDP-sugar diphosphatase: ushA.
* dCMP <=> dCDP. ATP + dCMP <=> ADP + dCDP (R01665, EC 2.7.4.25). Catalysed by CMP/dCMP kinase: DK843_05055.
* Deoxycytidine => Deoxyuridine. Deoxycytidine + H2O <=> Deoxyuridine + Ammonia (R02485, EC 3.5.4.5). Catalysed by cytidine deaminase: DK843_02990.
* dCTP => dUTP. dCTP + H2O <=> dUTP + Ammonia (R02325, EC 3.5.4.13). Catalysed by dCTP deaminase: DK843_08335.
* dTMP => Thymidine. dTMP + H2O <=> Thymidine + Orthophosphate (R01569, EC 3.1.3.5, 3.1.3.89). Catalysed by 5'-nucleotidase: DK843_20800; 5'-nucleotidase: DK843_06380; 5'/3'-nucleotidase: DK843_08955; 5'-nucleotidase: DK843_11930; 5'-nucleotidase / UDP-sugar diphosphatase: ushA.
* Thymidine => dTMP. ATP + Thymidine <=> ADP + dTMP (R01567, EC 2.7.1.21). Catalysed by thymidine kinase: DK843_01950.
* Thymidine <=> Thymine. Thymidine + Orthophosphate <=> Thymine + 2-Deoxy-D-ribose 1-phosphate (R01570, EC 2.4.2.4). Catalysed by thymidine phosphorylase: deoA (DK843_09055).
* dTTP => dTMP. dTTP + H2O <=> dTMP + Diphosphate (R11323, EC 3.6.1.-). Catalysed by nucleoside triphosphate pyrophosphatase: DK843_14130.
* Adenosine <=> AMP. ATP + Adenosine <=> ADP + AMP (R00185, EC 2.7.1.20). Catalysed by adenosine kinase: DK843_15505.
* Adenosine <=> Adenine. Adenosine + Orthophosphate <=> Adenine + alpha-D-Ribose 1-phosphate (R01561, EC 2.4.2.1). Catalysed by purine-nucleoside phosphorylase: deoD; purine-nucleoside/S-methyl-5'-thioadenosine phosphorylase / adenosine deaminase: pgeF.
* Xanthine => Xanthosine 5'-phosphate. Xanthosine 5'-phosphate + Diphosphate <=> Xanthine + 5-Phospho-alpha-D-ribose 1-diphosphate (R02142, EC 2.4.2.8). Catalysed by hypoxanthine phosphoribosyltransferase: DK843_10020.
* Xanthosine 5'-phosphate => Xanthosine. Xanthosine 5'-phosphate + H2O <=> Xanthosine + Orthophosphate (R02719, EC 3.1.3.5). Catalysed by 5'-nucleotidase: DK843_20800; 5'-nucleotidase: DK843_06380; 5'/3'-nucleotidase: DK843_08955; 5'-nucleotidase / UDP-sugar diphosphatase: ushA.
* Xanthosine <=> Xanthine. Xanthosine + Orthophosphate <=> Xanthine + alpha-D-Ribose 1-phosphate (R02297, EC 2.4.2.1). Catalysed by purine-nucleoside phosphorylase: deoD.
* ATP => dATP. ATP + Formate <=> dATP + CO2 + H2O (R11634, EC 1.1.98.6). Catalysed by ribonucleoside-triphosphate reductase (formate): DK843_02295.
* GTP => dGTP. GTP + Formate <=> dGTP + CO2 + H2O (R11633, EC 1.1.98.6). Catalysed by ribonucleoside-triphosphate reductase (formate): DK843_02295.
* UTP => UMP. UTP + H2O <=> UMP + Diphosphate (R00662, EC 3.6.1.-). Catalysed by nucleoside triphosphate pyrophosphatase: DK843_14130; UTP pyrophosphatase: DK843_13000.
* UTP => dUTP. UTP + Formate <=> dUTP + CO2 + H2O (R11635, EC 1.1.98.6). Catalysed by ribonucleoside-triphosphate reductase (formate): DK843_02295.
* CTP => CMP. CTP + H2O <=> CMP + Diphosphate (R00515, EC 3.6.1.-). Catalysed by nucleoside triphosphate pyrophosphatase: DK843_14130.
* CTP => dCTP. CTP + Formate <=> dCTP + CO2 + H2O (R11636, EC 1.1.98.6). Catalysed by ribonucleoside-triphosphate reductase (formate): DK843_02295.
* XTP => Xanthosine 5'-phosphate. XTP + H2O <=> Xanthosine 5'-phosphate + Diphosphate (R02720, EC 3.6.1.66). Catalysed by XTP/dITP diphosphohydrolase: rdgB (DK843_17585).
* dIDP <=> dITP. ATP + dIDP <=> ADP + dITP (R03530, EC 2.7.4.6). Catalysed by nucleoside-diphosphate kinase: DK843_08190.
* dITP => 2'-Deoxyinosine 5'-phosphate. dITP + H2O <=> 2'-Deoxyinosine 5'-phosphate + Diphosphate (R03531, EC 3.6.1.66). Catalysed by XTP/dITP diphosphohydrolase: rdgB.
* 2'-Deoxyinosine 5'-phosphate => Deoxyinosine. 2'-Deoxyinosine 5'-phosphate + H2O <=> Deoxyinosine + Orthophosphate (R12958, EC 3.1.3.5, 3.1.3.89). Catalysed by 5'-nucleotidase: DK843_20800; 5'-nucleotidase: DK843_06380; 5'/3'-nucleotidase: DK843_08955; 5'-nucleotidase: DK843_11930; 5'-nucleotidase / UDP-sugar diphosphatase: ushA.
* Deoxyinosine <=> Hypoxanthine. Deoxyinosine + Orthophosphate <=> Hypoxanthine + 2-Deoxy-D-ribose 1-phosphate (R02748, EC 2.4.2.1). Catalysed by purine-nucleoside phosphorylase: deoD.
* IDP <=> ITP. ATP + IDP <=> ADP + ITP (R00722, EC 2.7.4.6). Catalysed by nucleoside-diphosphate kinase: DK843_08190.
* dAMP <=> dADP. ATP + dAMP <=> ADP + dADP (R01547, EC 2.7.4.3). Catalysed by adenylate kinase: DK843_07125.
* dAMP => Deoxyadenosine. dAMP + H2O <=> Deoxyadenosine + Orthophosphate (R02088, EC 3.1.3.5, 3.1.3.89). Catalysed by 5'-nucleotidase: DK843_20800; 5'-nucleotidase: DK843_06380; 5'/3'-nucleotidase: DK843_08955; 5'-nucleotidase: DK843_11930; 5'-nucleotidase / UDP-sugar diphosphatase: ushA.
* Deoxyadenosine <=> Adenine. Deoxyadenosine + Orthophosphate <=> Adenine + 2-Deoxy-D-ribose 1-phosphate (R02557, EC 2.4.2.1). Catalysed by purine-nucleoside phosphorylase: deoD.

This pathway is Nucleotide metabolism - Chromobacterium phragmitis IIBBL 274-1.
KEGG pathway chrb01232
Class: Pathway map

Modules complete in this genome:
* Adenine ribonucleotide biosynthesis, IMP => ADP,ATP (M00049)
* Guanine ribonucleotide biosynthesis, IMP => GDP,GTP (M00050)
* Pyrimidine ribonucleotide biosynthesis, UMP => UDP/UTP,CDP/CTP (M00052)
* Deoxyribonucleotide biosynthesis, ADP/GDP/CDP/UDP => dATP/dGTP/dCTP/dUTP (M00053)
* Pyrimidine deoxyribonucleotide biosynthesis, UDP => dTTP (M00938)
